One subsystem of 1437007.3 (emmamglass/PATHGENN), a genome-scale metabolic model of Streptococcus pyogenes STAB902: 10 reactions and 9 genes.
The model file names no subsystems; reactions are grouped by the subsystem or pathway that their identifiers have in BiGG, VMH, KEGG or MetaCyc, so a group may be only a fragment of its pathway.
Gene identifiers with a prefix, such as spg:SpyM3_0566, appear to be sequence matches in KEGG and can belong to other species.

reaction | equation | compartment | EC | gene rule | PMID
Glycerophosphodiester phosphodiesterase (Glycerophosphoethanolamine) | Glycerophosphoethanolamine + H2O → Glycerol-3-phosphate + Aminoethanol + H+ | cytosol | 3.1.4.2, 3.1.4.46 | spg:SpyM3_0566 | -
Glycerol-3-Phosphate Oxidase | O2 + Glycerol-3-phosphate → H2O2 + Glycerone-phosphate | cytosol | 1.1.3.21 | spg:SpyM3_1467 | -
1.1.1.8-RXN | NAD + Glycerol-3-phosphate ⇌ NADH + H+ + Glycerone-phosphate | cytosol | 1.1.1.8, 1.1.1.94 | spy:SPy_0226 | -
Glycerol-3-Phosphate Dehydrogenase (Nad(P)+)-(Nadp) | NADP + Glycerol-3-phosphate ⇌ NADPH + H+ + Glycerone-phosphate | cytosol | 1.1.1.94 | spy:SPy_0226 | -
CDPdiacylglycerol:sn-glycerol-3-phosphate 3-phosphatidyltransferase | Glycerol-3-phosphate + CDP-diacylglycerol ⇌ CMP + H+ + Phosphatidylglycerophosphate | cytosol | 2.7.8.5 | spg:SpyM3_1847 | -
Phosphatidylglycerophosphate phosphohydrolase | Phosphatidylglycerophosphate + H2O ⇌ Phosphate + Phosphatidylglycerol | cytosol | 3.1.3.27 | spg:SpyM3_1587 or bpu:BPUM_2891 | -
cardiolipin synthase | 2 Phosphatidylglycerol ⇌ Cardiolipin + Glycerol | cytosol | 2.7.8.- | spg:SpyM3_0852 | -
Sn-Glycero-3-Phosphocholine Glycerophosphohydrolase | Glycerophosphocholine + H2O → Choline + H+ + Glycerol-3-phosphate | cytosol | 3.1.4.2, 3.1.4.46 | spg:SpyM3_0566 | -
Phsophatidyl-L-serine carboxy-lyase | ps_BS + H+ ⇌ Phosphatidylethanolamine + CO2 | cytosol | 4.1.1.65 | lbj:LBJ_1632 | -
CTP:phosphatidate cytidyltransferase | CTP + 1,2-diacyl-sn-glycerol 3-phosphate ⇌ CDP-diacylglycerol + PPi | cytosol | 2.7.7.41 | spy:SPy_1964 | -

Subsystem: Glycerophospholipid metabolism